One subsystem of GCF_000203855.3_ASM20385v3_genomic (zimmmermann-kogadeeva-group/GEMsembler), a genome-scale metabolic model of an organism or community that the file does not name: 26 reactions and 7 genes.

reaction | equation | compartment | EC | gene rule | PMID
Glycerol:NAD+ oxidoreductase | NAD + Glycerol <=> H+ + NADH + D-Glyceraldehyde | cytosol | 1.1.1.1 | NC_004567.2_3285168_3282628 or NC_004567.2_2497200_2496424 or NC_004567.2_3018741_3017896 or NC_004567.2_203381_204208 | -
Glycerol:NADP+ oxidoreductase | NADP + Glycerol <=> H+ + NADPH + D-Glyceraldehyde | cytosol | 1.1.1.2 | NC_004567.2_3285168_3282628 or NC_004567.2_2497200_2496424 or NC_004567.2_3018741_3017896 or NC_004567.2_203381_204208 | -
Xylitol:NADP+ oxidoreductase | NADP + Xylitol <=> H+ + NADPH + Xylose | cytosol | 1.1.1.21, 1.1.1.139 | NC_004567.2_2497200_2496424 or NC_004567.2_3018741_3017896 or NC_004567.2_203381_204208 | -
L-Arabitol:NAD+ 1-oxidoreductase | NAD + L-Lyxitol <=> H+ + NADH + L-Arabinose | cytosol | 1.1.1.21, 1.1.1.139 | NC_004567.2_2497200_2496424 or NC_004567.2_3018741_3017896 or NC_004567.2_203381_204208 | -
L-Arabitol:NADP+ 1-oxidoreductase | NADP + L-Lyxitol <=> H+ + NADPH + L-Arabinose | cytosol | 1.1.1.21, 1.1.1.139 | NC_004567.2_2497200_2496424 or NC_004567.2_3018741_3017896 or NC_004567.2_203381_204208 | -
D-Glucitol:NADP+ 1-oxidoreductase | NADP + Sorbitol <=> H+ + D-Glucose + NADPH | cytosol | 1.1.1.21, 1.1.1.139 | NC_004567.2_2497200_2496424 or NC_004567.2_3018741_3017896 or NC_004567.2_203381_204208 | -
Propane-1,2-diol:NAD+ 1-oxidoreductase | NADP + 1,2-Propanediol <=> H+ + NADPH + Lactaldehyde | cytosol | 1.1.1.21, 1.1.1.139 | NC_004567.2_2497200_2496424 or NC_004567.2_3018741_3017896 or NC_004567.2_203381_204208 | -
Lactaldehyde:NAD+ 1-oxidoreductase | NAD + Lactaldehyde <=> H+ + NADH + 2-Oxopropanal | cytosol | 1.1.1.21, 1.1.1.139 | NC_004567.2_2497200_2496424 or NC_004567.2_3018741_3017896 or NC_004567.2_203381_204208 | -
(R)-Lactaldehyde:NAD+ oxidoreductase | NAD + D-Lactaldehyde <=> H+ + NADH + 2-Oxopropanal | cytosol | 1.1.1.78 | NC_004567.2_3018741_3017896 or NC_004567.2_2497197_2496394 or NC_004567.2_203381_204208 or NC_004567.2_2496306_2495539 or NC_004567.2_119746_120546 | -
Lactaldehyde:NAD+ 1-oxidoreductase | NAD + L-Lactaldehyde <=> H+ + NADH + 2-Oxopropanal | cytosol | 1.1.1.21, 1.1.1.139 | NC_004567.2_2497200_2496424 or NC_004567.2_3018741_3017896 or NC_004567.2_203381_204208 | -
Alditol:NAD+ 1-oxidoreductase | NAD + Alditol <=> H+ + NADH + Aldose | cytosol | 1.1.1.21, 1.1.1.139 | NC_004567.2_2497200_2496424 or NC_004567.2_3018741_3017896 or NC_004567.2_203381_204208 | -
Alditol:NADP+ 1-oxidoreductase | NADP + Alditol <=> H+ + NADPH + Aldose | cytosol | 1.1.1.21, 1.1.1.139 | NC_004567.2_2497200_2496424 or NC_004567.2_3018741_3017896 or NC_004567.2_203381_204208 | -
galactitol:NAD+ 1-oxidoreductase | H+ + NADH + Galactose <=> NAD + Dulcose | cytosol | 1.1.1.21, 1.1.1.139 | NC_004567.2_2497200_2496424 or NC_004567.2_3018741_3017896 or NC_004567.2_203381_204208 | -
galactitol:NADP+ 1-oxidoreductase | H+ + NADPH + Galactose <=> NADP + Dulcose | cytosol | 1.1.1.21, 1.1.1.139 | NC_004567.2_2497200_2496424 or NC_004567.2_3018741_3017896 or NC_004567.2_203381_204208 | -
galactitol:NAD+ 1-oxidoreductase | H+ + NADH + beta D-Galactose <=> NAD + Dulcose | cytosol | 1.1.1.21, 1.1.1.139 | NC_004567.2_2497200_2496424 or NC_004567.2_3018741_3017896 or NC_004567.2_203381_204208 | -
galactitol:NAD+ 1-oxidoreductase | H+ + NADH + alpha-D-Galactose <=> NAD + Dulcose | cytosol | 1.1.1.21, 1.1.1.139 | NC_004567.2_2497200_2496424 or NC_004567.2_3018741_3017896 or NC_004567.2_203381_204208 | -
galactitol:NADP+ 1-oxidoreductase | H+ + NADPH + beta D-Galactose <=> NADP + Dulcose | cytosol | 1.1.1.21, 1.1.1.139 | NC_004567.2_2497200_2496424 or NC_004567.2_3018741_3017896 or NC_004567.2_203381_204208 | -
galactitol:NADP+ 1-oxidoreductase | H+ + NADPH + alpha-D-Galactose <=> NADP + Dulcose | cytosol | 1.1.1.21, 1.1.1.139 | NC_004567.2_2497200_2496424 or NC_004567.2_3018741_3017896 or NC_004567.2_203381_204208 | -
xylitol:NADP+ oxidoreductase | NADP + Xylitol <=> H+ + NADPH + alpha-D-Xylose | cytosol | 1.1.1.21, 1.1.1.139 | NC_004567.2_2497200_2496424 or NC_004567.2_3018741_3017896 or NC_004567.2_203381_204208 | -
xylitol:NADP+ oxidoreductase | NADP + Xylitol <=> H+ + NADPH + beta-D-Xylose | cytosol | 1.1.1.21, 1.1.1.139 | NC_004567.2_2497200_2496424 or NC_004567.2_3018741_3017896 or NC_004567.2_203381_204208 | -
L-Arabitol:NAD+ 1-oxidoreductase | NAD + L-Lyxitol <=> H+ + NADH + beta-L-Arabinose | cytosol | 1.1.1.21, 1.1.1.139 | NC_004567.2_2497200_2496424 or NC_004567.2_3018741_3017896 or NC_004567.2_203381_204208 | -
L-Arabitol:NADP+ 1-oxidoreductase | NADP + L-Lyxitol <=> H+ + NADPH + beta-L-Arabinose | cytosol | 1.1.1.21, 1.1.1.139 | NC_004567.2_2497200_2496424 or NC_004567.2_3018741_3017896 or NC_004567.2_203381_204208 | -
L-Arabitol:NAD+ 1-oxidoreductase | NAD + L-Lyxitol <=> H+ + NADH + alpha-L-Arabinose | cytosol | 1.1.1.21, 1.1.1.139 | NC_004567.2_2497200_2496424 or NC_004567.2_3018741_3017896 or NC_004567.2_203381_204208 | -
L-Arabitol:NADP+ 1-oxidoreductase | NADP + L-Lyxitol <=> H+ + NADPH + alpha-L-Arabinose | cytosol | 1.1.1.21, 1.1.1.139 | NC_004567.2_2497200_2496424 or NC_004567.2_3018741_3017896 or NC_004567.2_203381_204208 | -
Propane-1,2-diol:NAD+ 1-oxidoreductase | NADP + (2S)-propane-1,2-diol <=> H+ + NADPH + L-Lactaldehyde | cytosol | 1.1.1.21, 1.1.1.139 | NC_004567.2_2497200_2496424 or NC_004567.2_3018741_3017896 or NC_004567.2_203381_204208 | -
Propane-1,2-diol:NAD+ 1-oxidoreductase | NADP + (R)-1,2-Propanediol <=> H+ + NADPH + D-Lactaldehyde | cytosol | 1.1.1.21, 1.1.1.139 | NC_004567.2_2497200_2496424 or NC_004567.2_3018741_3017896 or NC_004567.2_203381_204208 | -

Subsystem: D-galactose degradation IV